# Metabolic pathways - Yersinia enterocolitica subsp. palearctica Y11 (serotype:0:3) (part 2 of 9)
KEGG pathway yey01100
Organism: Yersinia enterocolitica subsp. palearctica Y11 (serotype:0:3) (Prokaryotes > Bacteria > Enterobacteria > Yersinia)
Derived from the reference map by orthology, which does not show that the pathway is active here.

Citrate cycle (TCA cycle, Krebs cycle) (module M00009, complete in this genome)
5. [Dihydrolipoyllysine-residue succinyltransferase] S-succinyldihydrolipoyllysine => Succinyl-CoA + Enzyme N6-(dihydrolipoyl)lysine. Succinyl-CoA + Enzyme N6-(dihydrolipoyl)lysine <=> CoA + [Dihydrolipoyllysine-residue succinyltransferase] S-succinyldihydrolipoyllysine (R02570, EC 2.3.1.61). Catalysed by 2-oxoglutarate dehydrogenase E2 component (dihydrolipoamide succinyltransferase): Y11_18591.
6. Enzyme N6-(dihydrolipoyl)lysine <=> Enzyme N6-(lipoyl)lysine. Enzyme N6-(dihydrolipoyl)lysine + NAD+ <=> Enzyme N6-(lipoyl)lysine + NADH + H+ (R07618, EC 1.8.1.4). Catalysed by dihydrolipoyl dehydrogenase: Y11_27971, Y11_39321.
7. Succinyl-CoA <=> Succinate. ATP + Succinate + CoA <=> ADP + Orthophosphate + Succinyl-CoA (R00405, EC 6.2.1.5). Catalysed by succinyl-CoA synthetase alpha subunit: Y11_18571; succinyl-CoA synthetase beta subunit: Y11_18581.
8. Succinate <=> Fumarate. Quinone + Succinate <=> Hydroquinone + Fumarate (R02164, EC 1.3.5.1). Catalysed by succinate dehydrogenase flavoprotein subunit: Y11_18621; succinate dehydrogenase iron-sulfur subunit: Y11_18611; succinate dehydrogenase cytochrome b subunit: Y11_18641; succinate dehydrogenase membrane anchor subunit: Y11_18631; succinate dehydrogenase flavoprotein subunit: Y11_35991; succinate dehydrogenase iron-sulfur subunit: Y11_35981; succinate dehydrogenase subunit C: Y11_35971; succinate dehydrogenase subunit D: Y11_35961.
9. Fumarate <=> (S)-Malate. (S)-Malate <=> Fumarate + H2O (R01082, EC 4.2.1.2). Catalysed by fumarate hydratase, class I: Y11_22271, Y11_31601; fumarate hydratase, class II: Y11_09961.
10. (S)-Malate <=> Oxaloacetate. (S)-Malate + NAD+ <=> Oxaloacetate + NADH + H+ (R00342, EC 1.1.1.37). Catalysed by malate dehydrogenase: Y11_36521.

Valine/isoleucine biosynthesis, pyruvate => valine / 2-oxobutanoate => isoleucine (module M00019, complete in this genome)
1. Pyruvate <=> (S)-2-Acetolactate. (S)-2-Acetolactate + CO2 <=> 2 Pyruvate (R00226, EC 2.2.1.6). Catalysed by acetolactate synthase I/II/III large subunit: Y11_09271, Y11_31801, Y11_33411, Y11_38911; acetolactate synthase I/III small subunit: Y11_09261, Y11_38921; acetolactate synthase II small subunit: Y11_33421.
2. (S)-2-Acetolactate <=> 3-Hydroxy-3-methyl-2-oxobutanoic acid (R05071, EC 1.1.1.86). Catalysed by ketol-acid reductoisomerase: Y11_33501.
3. 3-Hydroxy-3-methyl-2-oxobutanoic acid => (R)-2,3-Dihydroxy-3-methylbutanoate. (R)-2,3-Dihydroxy-3-methylbutanoate + NADP+ <=> 3-Hydroxy-3-methyl-2-oxobutanoic acid + NADPH + H+ (R04440, EC 1.1.1.86). Catalysed by ketol-acid reductoisomerase: Y11_33501.
- Alternative to steps 2-3: (S)-2-Acetolactate => (R)-2,3-Dihydroxy-3-methylbutanoate. (R)-2,3-Dihydroxy-3-methylbutanoate + NADP+ <=> (S)-2-Acetolactate + NADPH + H+ (R04439, EC 1.1.1.86). Catalysed by ketol-acid reductoisomerase: Y11_33501.
4. (R)-2,3-Dihydroxy-3-methylbutanoate <=> 3-Methyl-2-oxobutanoic acid. (R)-2,3-Dihydroxy-3-methylbutanoate <=> 3-Methyl-2-oxobutanoic acid + H2O (R04441, EC 4.2.1.9). Catalysed by dihydroxy-acid dehydratase: Y11_33451.
5. 3-Methyl-2-oxobutanoic acid <=> L-Valine. L-Valine + 2-Oxoglutarate <=> 3-Methyl-2-oxobutanoic acid + L-Glutamate (R01214, EC 2.6.1.42). Catalysed by branched-chain amino acid aminotransferase: Y11_33431.
6. New starting compound: 2-Oxobutanoate <=> (S)-2-Aceto-2-hydroxybutanoate. Pyruvate + 2-Oxobutanoate <=> (S)-2-Aceto-2-hydroxybutanoate + CO2 (R08648, EC 2.2.1.6). Catalysed by acetolactate synthase I/II/III large subunit: Y11_09271, Y11_31801, Y11_33411, Y11_38911; acetolactate synthase I/III small subunit: Y11_09261, Y11_38921; acetolactate synthase II small subunit: Y11_33421.
7. (S)-2-Aceto-2-hydroxybutanoate <=> (R)-3-Hydroxy-3-methyl-2-oxopentanoate (R05069, EC 1.1.1.86). Catalysed by ketol-acid reductoisomerase: Y11_33501.
8. (R)-3-Hydroxy-3-methyl-2-oxopentanoate => (R)-2,3-Dihydroxy-3-methylpentanoate. (R)-2,3-Dihydroxy-3-methylpentanoate + NADP+ <=> (R)-3-Hydroxy-3-methyl-2-oxopentanoate + NADPH + H+ (R05068, EC 1.1.1.86). Catalysed by ketol-acid reductoisomerase: Y11_33501.
9. (R)-2,3-Dihydroxy-3-methylpentanoate <=> (S)-3-Methyl-2-oxopentanoic acid. (R)-2,3-Dihydroxy-3-methylpentanoate <=> (S)-3-Methyl-2-oxopentanoic acid + H2O (R05070, EC 4.2.1.9). Catalysed by dihydroxy-acid dehydratase: Y11_33451.
10. (S)-3-Methyl-2-oxopentanoic acid <=> L-Isoleucine. L-Isoleucine + 2-Oxoglutarate <=> (S)-3-Methyl-2-oxopentanoic acid + L-Glutamate (R02199, EC 2.6.1.42). Catalysed by branched-chain amino acid aminotransferase: Y11_33431.

Methionine salvage pathway (module M00034, complete in this genome)
1. L-Methionine <=> S-Adenosyl-L-methionine. Orthophosphate + Diphosphate + S-Adenosyl-L-methionine <=> ATP + L-Methionine + H2O (R00177, EC 2.5.1.6). Catalysed by S-adenosylmethionine synthetase: Y11_23221.
2. S-Adenosyl-L-methionine <=> S-Adenosylmethioninamine. S-Adenosyl-L-methionine + H+ <=> S-Adenosylmethioninamine + CO2 (R00178, EC 4.1.1.50). Catalysed by S-adenosylmethionine decarboxylase: Y11_39411.
3. S-Adenosylmethioninamine <=> 5'-Methylthioadenosine. S-Adenosylmethioninamine + Putrescine <=> 5'-Methylthioadenosine + Spermidine (R01920, EC 2.5.1.16). Catalysed by spermidine synthase: Y11_39421.
4. 5'-Methylthioadenosine <=> 5-Methylthio-D-ribose. 5'-Methylthioadenosine + H2O <=> Adenine + 5-Methylthio-D-ribose (R01401, EC 3.2.2.9). Catalysed by adenosylhomocysteine nucleosidase: 5'-methylthioadenosine (Y11_39731).
5. 5-Methylthio-D-ribose <=> S-Methyl-5-thio-D-ribose 1-phosphate. ATP + 5-Methylthio-D-ribose <=> ADP + S-Methyl-5-thio-D-ribose 1-phosphate (R04143, EC 2.7.1.100). Catalysed by 5-methylthioribose kinase: Y11_21561.
- Alternative to steps 4-5: 5'-Methylthioadenosine <=> S-Methyl-5-thio-D-ribose 1-phosphate. 5'-Methylthioadenosine + Orthophosphate <=> Adenine + S-Methyl-5-thio-D-ribose 1-phosphate (R01402, EC 2.4.2.28). Catalysed by purine-nucleoside/S-methyl-5'-thioadenosine phosphorylase / adenosine deaminase: Y11_21931.
6. S-Methyl-5-thio-D-ribose 1-phosphate <=> S-Methyl-5-thio-D-ribulose 1-phosphate (R04420, EC 5.3.1.23). Catalysed by methylthioribose-1-phosphate isomerase: Y11_21581.
7. S-Methyl-5-thio-D-ribulose 1-phosphate <=> 2,3-Diketo-5-methylthiopentyl-1-phosphate. S-Methyl-5-thio-D-ribulose 1-phosphate <=> 2,3-Diketo-5-methylthiopentyl-1-phosphate + H2O (R07392, EC 4.2.1.109). Catalysed by methylthioribulose-1-phosphate dehydratase: Y11_21611.
8. 2,3-Diketo-5-methylthiopentyl-1-phosphate <=> 2-Hydroxy-3-keto-5-methylthiopentenyl-1-phosphate. Reaction R07393. No gene is listed for this step.
9. 2-Hydroxy-3-keto-5-methylthiopentenyl-1-phosphate <=> 1,2-Dihydroxy-5-(methylthio)pent-1-en-3-one. Reaction R07394. No gene is listed for this step.
- Alternative to steps 8-9: 2,3-Diketo-5-methylthiopentyl-1-phosphate <=> 1,2-Dihydroxy-5-(methylthio)pent-1-en-3-one. 2,3-Diketo-5-methylthiopentyl-1-phosphate + H2O <=> 1,2-Dihydroxy-5-(methylthio)pent-1-en-3-one + Orthophosphate (R07395, EC 3.1.3.77). Catalysed by enolase-phosphatase E1: Y11_21601.
10. 1,2-Dihydroxy-5-(methylthio)pent-1-en-3-one <=> 4-Methylthio-2-oxobutanoic acid. 1,2-Dihydroxy-5-(methylthio)pent-1-en-3-one + Oxygen <=> 4-Methylthio-2-oxobutanoic acid + Formate (R07364, EC 1.13.11.54). Catalysed by 1,2-dihydroxy-3-keto-5-methylthiopentene dioxygenase: Y11_21591.
11. 4-Methylthio-2-oxobutanoic acid <=> L-Methionine. 4-Methylthio-2-oxobutanoic acid + L-Glutamate <=> L-Methionine + 2-Oxoglutarate (R07396, EC 2.6.1.57). Catalysed by aromatic-amino-acid transaminase: Y11_27521.

Heme biosynthesis, plants and bacteria, glutamate => heme (module M00121, complete in this genome)
1. L-Glutamate <=> L-Glutamyl-tRNA(Glu). tRNA(Glu) + L-Glutamate + ATP <=> L-Glutamyl-tRNA(Glu) + Diphosphate + AMP (R05578, EC 6.1.1.17). Catalysed by glutamyl-tRNA synthetase: Y11_00831.
2. L-Glutamyl-tRNA(Glu) <=> (S)-4-Amino-5-oxopentanoate. L-Glutamyl-tRNA(Glu) + NADPH + H+ <=> (S)-4-Amino-5-oxopentanoate + tRNA(Glu) + NADP+ (R04109, EC 1.2.1.70). Catalysed by glutamyl-tRNA reductase: Y11_12561.
3. (S)-4-Amino-5-oxopentanoate <=> 5-Aminolevulinate. 5-Aminolevulinate <=> (S)-4-Amino-5-oxopentanoate (R02272, EC 5.4.3.8). Catalysed by glutamate-1-semialdehyde 2,1-aminomutase: Y11_39661.
4. 5-Aminolevulinate <=> Porphobilinogen. 2 5-Aminolevulinate <=> Porphobilinogen + 2 H2O (R00036, EC 4.2.1.24). Catalysed by porphobilinogen synthase: Y11_34701.
5. Porphobilinogen <=> Hydroxymethylbilane. 4 Porphobilinogen + H2O <=> Hydroxymethylbilane + 4 Ammonia (R00084, EC 2.5.1.61). Catalysed by hydroxymethylbilane synthase: Y11_33861.
6. Hydroxymethylbilane <=> Uroporphyrinogen III. Hydroxymethylbilane <=> Uroporphyrinogen III + H2O (R03165, EC 4.2.1.75). Catalysed by uroporphyrinogen-III synthase: Y11_33851.
7. Uroporphyrinogen III <=> Coproporphyrinogen III. Uroporphyrinogen III <=> Coproporphyrinogen III + 4 CO2 (R03197, EC 4.1.1.37). Catalysed by uroporphyrinogen decarboxylase: Y11_35051.
8. Coproporphyrinogen III <=> Protoporphyrinogen IX. Coproporphyrinogen III + Oxygen <=> Protoporphyrinogen IX + 2 CO2 + 2 H2O (R03220, EC 1.3.3.3). Catalysed by coproporphyrinogen III oxidase: Y11_00461. Alternatively: Coproporphyrinogen III + 2 S-Adenosyl-L-methionine <=> Protoporphyrinogen IX + 2 CO2 + 2 L-Methionine + 2 5'-Deoxyadenosine (R06895, EC 1.3.98.3). Catalysed by oxygen-independent coproporphyrinogen III oxidase: Y11_29381.
9. Protoporphyrinogen IX <=> Protoporphyrin. Protoporphyrinogen IX + 3 Quinone <=> Protoporphyrin + 3 Hydroquinone (R09489, EC 1.3.5.3). Catalysed by menaquinone-dependent protoporphyrinogen oxidase: Y11_34791.
10. Protoporphyrin <=> Heme. Protoporphyrin + Fe2+ <=> Heme + 2 H+ (R00310, EC 4.98.1.1). Catalysed by protoporphyrin/coproporphyrin ferrochelatase: Y11_20001.

Histidine biosynthesis, PRPP => histidine (module M00026, complete in this genome)
1. 5-Phospho-alpha-D-ribose 1-diphosphate <=> 1-(5-Phospho-D-ribosyl)-ATP. 1-(5-Phospho-D-ribosyl)-ATP + Diphosphate <=> ATP + 5-Phospho-alpha-D-ribose 1-diphosphate (R01071, EC 2.4.2.17). Catalysed by ATP phosphoribosyltransferase: Y11_16521.
2. 1-(5-Phospho-D-ribosyl)-ATP <=> Phosphoribosyl-AMP. 1-(5-Phospho-D-ribosyl)-ATP + H2O <=> Phosphoribosyl-AMP + Diphosphate (R04035, EC 3.6.1.31). Catalysed by phosphoribosyl-AMP cyclohydrolase / phosphoribosyl-ATP pyrophosphohydrolase: phosphoribosyl-AMP (Y11_16591).
3. Phosphoribosyl-AMP <=> 5-(5-Phospho-D-ribosylaminoformimino)-1-(5-phosphoribosyl)-imidazole-4-carboxamide. Phosphoribosyl-AMP + H2O <=> 5-(5-Phospho-D-ribosylaminoformimino)-1-(5-phosphoribosyl)-imidazole-4-carboxamide (R04037, EC 3.5.4.19). Catalysed by phosphoribosyl-AMP cyclohydrolase / phosphoribosyl-ATP pyrophosphohydrolase: phosphoribosyl-AMP.
4. 5-(5-Phospho-D-ribosylaminoformimino)-1-(5-phosphoribosyl)-imidazole-4-carboxamide <=> N-(5'-Phospho-D-1'-ribulosylformimino)-5-amino-1-(5''-phospho-D-ribosyl)-4-imidazolecarboxamide (R04640, EC 5.3.1.16). Catalysed by phosphoribosylformimino-5-aminoimidazole carboxamide ribotide isomerase: Y11_16571.
5. N-(5'-Phospho-D-1'-ribulosylformimino)-5-amino-1-(5''-phospho-D-ribosyl)-4-imidazolecarboxamide <=> D-erythro-1-(Imidazol-4-yl)glycerol 3-phosphate. N-(5'-Phospho-D-1'-ribulosylformimino)-5-amino-1-(5''-phospho-D-ribosyl)-4-imidazolecarboxamide + L-Glutamine <=> D-erythro-1-(Imidazol-4-yl)glycerol 3-phosphate + 1-(5'-Phosphoribosyl)-5-amino-4-imidazolecarboxamide + L-Glutamate (R04558, EC 4.3.2.10). Catalysed by imidazole glycerol-phosphate synthase subunit HisF: Y11_16581; imidazole glycerol-phosphate synthase subunit HisH: Y11_16561.
6. D-erythro-1-(Imidazol-4-yl)glycerol 3-phosphate <=> 3-(Imidazol-4-yl)-2-oxopropyl phosphate. D-erythro-1-(Imidazol-4-yl)glycerol 3-phosphate <=> 3-(Imidazol-4-yl)-2-oxopropyl phosphate + H2O (R03457, EC 4.2.1.19). Catalysed by imidazoleglycerol-phosphate dehydratase / histidinol-phosphatase: histidinol-phosphatase (Y11_16551).
7. 3-(Imidazol-4-yl)-2-oxopropyl phosphate <=> L-Histidinol phosphate. L-Histidinol phosphate + 2-Oxoglutarate <=> 3-(Imidazol-4-yl)-2-oxopropyl phosphate + L-Glutamate (R03243, EC 2.6.1.9). Catalysed by histidinol-phosphate aminotransferase: Y11_16541, Y11_22481.
8. L-Histidinol phosphate <=> L-Histidinol. L-Histidinol phosphate + H2O <=> L-Histidinol + Orthophosphate (R03013, EC 3.1.3.15). Catalysed by imidazoleglycerol-phosphate dehydratase / histidinol-phosphatase: histidinol-phosphatase; histidinol-phosphatase: Y11_03441.
9. L-Histidinol <=> L-Histidinal. L-Histidinol + NAD+ <=> L-Histidinal + NADH + H+ (R03012, EC 1.1.1.23). Catalysed by histidinol dehydrogenase: Y11_16531.
10. L-Histidinal <=> L-Histidine. L-Histidinal + H2O + NAD+ <=> L-Histidine + NADH + H+ (R01163, EC 1.1.1.23). Catalysed by histidinol dehydrogenase: Y11_16531.

KDO2-lipid A biosynthesis, Raetz pathway, LpxL-LpxM type (module M00060, complete in this genome)
1. UDP-N-acetyl-alpha-D-glucosamine <=> UDP-3-O-(3-hydroxytetradecanoyl)-N-acetylglucosamine. (3R)-3-Hydroxytetradecanoyl-[acyl-carrier protein] + UDP-N-acetyl-alpha-D-glucosamine <=> Acyl-carrier protein + UDP-3-O-(3-hydroxytetradecanoyl)-N-acetylglucosamine (R04567, EC 2.3.1.129). Catalysed by UDP-N-acetylglucosamine acyltransferase: Y11_41141.
2. UDP-3-O-(3-hydroxytetradecanoyl)-N-acetylglucosamine <=> UDP-3-O-(3-hydroxytetradecanoyl)-D-glucosamine. UDP-3-O-(3-hydroxytetradecanoyl)-N-acetylglucosamine + H2O <=> UDP-3-O-(3-hydroxytetradecanoyl)-D-glucosamine + Acetate (R04587, EC 3.5.1.108). Catalysed by UDP-3-O-[3-hydroxymyristoyl] N-acetylglucosamine deacetylase: Y11_39111.
3. UDP-3-O-(3-hydroxytetradecanoyl)-D-glucosamine <=> UDP-2,3-bis(3-hydroxytetradecanoyl)glucosamine. UDP-3-O-(3-hydroxytetradecanoyl)-D-glucosamine + (3R)-3-Hydroxytetradecanoyl-[acyl-carrier protein] <=> UDP-2,3-bis(3-hydroxytetradecanoyl)glucosamine + Acyl-carrier protein (R04550, EC 2.3.1.191). Catalysed by UDP-3-O-[3-hydroxymyristoyl] glucosamine N-acyltransferase: Y11_41121.
4. UDP-2,3-bis(3-hydroxytetradecanoyl)glucosamine <=> Lipid X. UDP-2,3-bis(3-hydroxytetradecanoyl)glucosamine + H2O <=> UMP + Lipid X (R04549, EC 3.6.1.54). Catalysed by UDP-2,3-diacylglucosamine hydrolase: Y11_19691.
5. UDP-2,3-bis(3-hydroxytetradecanoyl)glucosamine + Lipid X <=> Lipid A disaccharide. UDP-2,3-bis(3-hydroxytetradecanoyl)glucosamine + Lipid X <=> UDP + Lipid A disaccharide (R04606, EC 2.4.1.182). Catalysed by lipid-A-disaccharide synthase: Y11_41151.
6. Lipid A disaccharide <=> 2,3,2'3'-Tetrakis(3-hydroxytetradecanoyl)-D-glucosaminyl-1,6-beta-D-glucosamine 1,4'-bisphosphate. ATP + Lipid A disaccharide <=> ADP + 2,3,2'3'-Tetrakis(3-hydroxytetradecanoyl)-D-glucosaminyl-1,6-beta-D-glucosamine 1,4'-bisphosphate (R04657, EC 2.7.1.130). Catalysed by tetraacyldisaccharide 4'-kinase: Y11_04251.
7. 2,3,2'3'-Tetrakis(3-hydroxytetradecanoyl)-D-glucosaminyl-1,6-beta-D-glucosamine 1,4'-bisphosphate <=> 3-Deoxy-D-manno-octulosonyl-lipid IV(A). 2,3,2'3'-Tetrakis(3-hydroxytetradecanoyl)-D-glucosaminyl-1,6-beta-D-glucosamine 1,4'-bisphosphate + CMP-3-deoxy-D-manno-octulosonate <=> 3-Deoxy-D-manno-octulosonyl-lipid IV(A) + CMP (R04658, EC 2.4.99.12). Catalysed by 3-deoxy-D-manno-octulosonic-acid transferase: Y11_28921.
8. 3-Deoxy-D-manno-octulosonyl-lipid IV(A) <=> KDO2-lipid IVA. 3-Deoxy-D-manno-octulosonyl-lipid IV(A) + CMP-3-deoxy-D-manno-octulosonate <=> KDO2-lipid IVA + CMP (R05074, EC 2.4.99.13). Catalysed by 3-deoxy-D-manno-octulosonic-acid transferase: Y11_28921.
9. KDO2-lipid IVA <=> Lauroyl-KDO2-lipid IV(A). Dodecanoyl-[acyl-carrier protein] + KDO2-lipid IVA <=> Lauroyl-KDO2-lipid IV(A) + Acyl-carrier protein (R05146, EC 2.3.1.241). Catalysed by Kdo2-lipid IVA lauroyltransferase/acyltransferase: Y11_05041.
10. Lauroyl-KDO2-lipid IV(A) <=> KDO2-lipid A. Tetradecanoyl-[acp] + Lauroyl-KDO2-lipid IV(A) <=> KDO2-lipid A + Acyl-carrier protein (R05075, EC 2.3.1.243). Catalysed by lauroyl-Kdo2-lipid IVA myristoyltransferase: Y11_11761.

Glycolysis (Embden-Meyerhof pathway), glucose => pyruvate (module M00001, complete in this genome)
1. alpha-D-Glucose <=> alpha-D-Glucose 6-phosphate. ATP + alpha-D-Glucose <=> ADP + alpha-D-Glucose 6-phosphate (R01786, EC 2.7.1.2). Catalysed by glucokinase: Y11_00921.
2. alpha-D-Glucose 6-phosphate <=> D-Fructose 6-phosphate. Reaction R13199 (Y11_27761), as in step 9 of module M00004.
3. D-Fructose 6-phosphate <=> D-Fructose 1,6-bisphosphate. ATP + D-Fructose 6-phosphate <=> ADP + D-Fructose 1,6-bisphosphate (R00756, EC 2.7.1.11). Catalysed by 6-phosphofructokinase 1: Y11_28391.
4. D-Fructose 1,6-bisphosphate <=> Glycerone phosphate + D-Glyceraldehyde 3-phosphate (R01068, EC 4.1.2.13). Catalysed by fructose-bisphosphate aldolase, class II: Y11_23131.
5. Glycerone phosphate <=> D-Glyceraldehyde 3-phosphate. D-Glyceraldehyde 3-phosphate <=> Glycerone phosphate (R01015, EC 5.3.1.1). Catalysed by triosephosphate isomerase (TIM): Y11_28361.
6. D-Glyceraldehyde 3-phosphate <=> 3-Phospho-D-glyceroyl phosphate. D-Glyceraldehyde 3-phosphate + Orthophosphate + NAD+ <=> 3-Phospho-D-glyceroyl phosphate + NADH + H+ (R01061, EC 1.2.1.12). Catalysed by glyceraldehyde 3-phosphate dehydrogenase (phosphorylating): Y11_11301.
7. 3-Phospho-D-glyceroyl phosphate <=> 3-Phospho-D-glycerate. ATP + 3-Phospho-D-glycerate <=> ADP + 3-Phospho-D-glyceroyl phosphate (R01512, EC 2.7.2.3). Catalysed by phosphoglycerate kinase: Y11_23141.
8. 3-Phospho-D-glycerate <=> 2-Phospho-D-glycerate. 2-Phospho-D-glycerate <=> 3-Phospho-D-glycerate (R01518, EC 5.4.2.11, 5.4.2.12). Catalysed by 2,3-bisphosphoglycerate-dependent phosphoglycerate mutase: Y11_18401; 2,3-bisphosphoglycerate-independent phosphoglycerate mutase: Y11_28811; 2,3-bisphosphoglycerate-dependent phosphoglycerate mutase: Y11_38251.
9. 2-Phospho-D-glycerate <=> Phosphoenolpyruvate. 2-Phospho-D-glycerate <=> Phosphoenolpyruvate + H2O (R00658, EC 4.2.1.11). Catalysed by enolase 1/2/3: Y11_39821.
10. Phosphoenolpyruvate <=> Pyruvate. ATP + Pyruvate <=> ADP + Phosphoenolpyruvate (R00200, EC 2.7.1.40). Catalysed by pyruvate kinase: Y11_08251, Y11_11741.

Lysine biosynthesis, succinyl-DAP pathway, aspartate => lysine (module M00016, complete in this genome)
1. L-Aspartate <=> 4-Phospho-L-aspartate. ATP + L-Aspartate <=> ADP + 4-Phospho-L-aspartate (R00480, EC 2.7.2.4). Catalysed by aspartate kinase: Y11_27771; bifunctional aspartokinase / homoserine dehydrogenase 1: aspartokinase (Y11_38311); bifunctional aspartokinase / homoserine dehydrogenase 2: aspartokinase (Y11_28141).
2. 4-Phospho-L-aspartate <=> L-Aspartate 4-semialdehyde. L-Aspartate 4-semialdehyde + Orthophosphate + NADP+ <=> 4-Phospho-L-aspartate + NADPH + H+ (R02291, EC 1.2.1.11). Catalysed by aspartate-semialdehyde dehydrogenase: Y11_31791.
3. L-Aspartate 4-semialdehyde <=> (2S,4S)-4-Hydroxy-2,3,4,5-tetrahydrodipicolinate. L-Aspartate 4-semialdehyde + Pyruvate <=> (2S,4S)-4-Hydroxy-2,3,4,5-tetrahydrodipicolinate + H2O (R10147, EC 4.3.3.7). Catalysed by 4-hydroxy-tetrahydrodipicolinate synthase: Y11_00071.
4. (2S,4S)-4-Hydroxy-2,3,4,5-tetrahydrodipicolinate <=> 2,3,4,5-Tetrahydrodipicolinate. 2,3,4,5-Tetrahydrodipicolinate + NAD+ + H2O <=> (2S,4S)-4-Hydroxy-2,3,4,5-tetrahydrodipicolinate + NADH + H+ (R04198, EC 1.17.1.8). Catalysed by 4-hydroxy-tetrahydrodipicolinate reductase: Y11_38511. Alternatively: 2,3,4,5-Tetrahydrodipicolinate + NADP+ + H2O <=> (2S,4S)-4-Hydroxy-2,3,4,5-tetrahydrodipicolinate + NADPH + H+ (R04199, EC 1.17.1.8). Catalysed by 4-hydroxy-tetrahydrodipicolinate reductase: Y11_38511.
5. 2,3,4,5-Tetrahydrodipicolinate <=> N-Succinyl-2-L-amino-6-oxoheptanedioate. Succinyl-CoA + 2,3,4,5-Tetrahydrodipicolinate + H2O <=> CoA + N-Succinyl-2-L-amino-6-oxoheptanedioate (R04365, EC 2.3.1.117). Catalysed by 2,3,4,5-tetrahydropyridine-2,6-dicarboxylate N-succinyltransferase: Y11_40991.
6. N-Succinyl-2-L-amino-6-oxoheptanedioate <=> N-Succinyl-LL-2,6-diaminoheptanedioate. N-Succinyl-LL-2,6-diaminoheptanedioate + 2-Oxoglutarate <=> N-Succinyl-2-L-amino-6-oxoheptanedioate + L-Glutamate (R04475, EC 2.6.1.17). Catalysed by acetylornithine/N-succinyldiaminopimelate aminotransferase: acetylornithine (Y11_32531).
7. N-Succinyl-LL-2,6-diaminoheptanedioate <=> LL-2,6-Diaminoheptanedioate. N-Succinyl-LL-2,6-diaminoheptanedioate + H2O <=> Succinate + LL-2,6-Diaminoheptanedioate (R02734, EC 3.5.1.18). Catalysed by succinyl-diaminopimelate desuccinylase: Y11_00271.
8. LL-2,6-Diaminoheptanedioate <=> meso-2,6-Diaminoheptanedioate (R02735, EC 5.1.1.7). Catalysed by diaminopimelate epimerase: Y11_33911.
9. meso-2,6-Diaminoheptanedioate <=> L-Lysine. meso-2,6-Diaminoheptanedioate <=> L-Lysine + CO2 (R00451, EC 4.1.1.20). Catalysed by diaminopimelate decarboxylase: Y11_40561.

Methionine biosynthesis, aspartate => homoserine => methionine (module M00017, complete in this genome)
1. L-Aspartate <=> 4-Phospho-L-aspartate. Reaction R00480 (Y11_27771, aspartokinase), as in step 1 of module M00016.
2. 4-Phospho-L-aspartate <=> L-Aspartate 4-semialdehyde. Reaction R02291 (Y11_31791), as in step 2 of module M00016.
3. L-Aspartate 4-semialdehyde <=> L-Homoserine. L-Homoserine + NAD+ <=> L-Aspartate 4-semialdehyde + NADH + H+ (R01773, EC 1.1.1.3). Catalysed by bifunctional aspartokinase / homoserine dehydrogenase 1: aspartokinase; bifunctional aspartokinase / homoserine dehydrogenase 2: aspartokinase. Alternatively: L-Homoserine + NADP+ <=> L-Aspartate 4-semialdehyde + NADPH + H+ (R01775, EC 1.1.1.3). Catalysed by bifunctional aspartokinase / homoserine dehydrogenase 1: aspartokinase; bifunctional aspartokinase / homoserine dehydrogenase 2: aspartokinase.
4. L-Homoserine <=> O-Succinyl-L-homoserine. Succinyl-CoA + L-Homoserine <=> CoA + O-Succinyl-L-homoserine (R01777, EC 2.3.1.46). Catalysed by homoserine O-succinyltransferase/O-acetyltransferase: Y11_27861.
5. O-Succinyl-L-homoserine <=> L-Cystathionine. O-Succinyl-L-homoserine + L-Cysteine <=> L-Cystathionine + Succinate (R03260, EC 2.5.1.48). Catalysed by cystathionine gamma-synthase: Y11_28151.
6. From the product of step 3: L-Homoserine <=> O-Phospho-L-homoserine. ATP + L-Homoserine <=> ADP + O-Phospho-L-homoserine (R01771, EC 2.7.1.39). Catalysed by homoserine kinase: Y11_38321.
7. O-Phospho-L-homoserine <=> L-Cystathionine. Reaction R13363. No gene is listed for this step.
8. L-Cystathionine <=> L-Homocysteine. L-Cystathionine + H2O <=> L-Homocysteine + Ammonia + Pyruvate (R01286, EC 4.4.1.13). Catalysed by cysteine-S-conjugate beta-lyase: Y11_24731; cysteine-S-conjugate beta-lyase: Y11_10021.
9. L-Homocysteine <=> L-Methionine. 5-Methyltetrahydrofolate + L-Homocysteine <=> Tetrahydrofolate + L-Methionine (R00946, EC 2.1.1.13). Catalysed by 5-methyltetrahydrofolate--homocysteine methyltransferase: Y11_27811. Alternatively: 5-Methyltetrahydropteroyltri-L-glutamate + L-Homocysteine <=> Tetrahydropteroyltri-L-glutamate + L-Methionine (R04405, EC 2.1.1.14). Catalysed by 5-methyltetrahydropteroyltriglutamate--homocysteine methyltransferase: Y11_34521.

Cobalamin biosynthesis, cobyrinate a,c-diamide => cobalamin (module M00122, complete in this genome)
1. Cob(II)yrinate a,c diamide <=> Adenosyl cobyrinate a,c diamide. 2 ATP + 2 Cob(II)yrinate a,c diamide + [Reduced NADPH---hemoprotein reductase] <=> 2 Triphosphate + 2 Adenosyl cobyrinate a,c diamide + [Oxidized NADPH---hemoprotein reductase] (R12184, EC 2.5.1.17). Catalysed by cob(I)alamin adenosyltransferase: Y11_10691, Y11_31611.
2. Adenosyl cobyrinate a,c diamide <=> Adenosyl cobyrinate hexaamide. Adenosyl cobyrinate a,c diamide + 4 L-Glutamine + 4 ATP + 4 H2O <=> Adenosyl cobyrinate hexaamide + 4 L-Glutamate + 4 Orthophosphate + 4 ADP (R05225, EC 6.3.5.10). Catalysed by adenosylcobyric acid synthase: Y11_15941.
3. Adenosyl cobyrinate hexaamide <=> Adenosyl cobinamide. ATP + Adenosyl cobyrinate hexaamide + (R)-1-Aminopropan-2-ol <=> ADP + Orthophosphate + Adenosyl cobinamide (R07302, EC 6.3.1.10). Catalysed by adenosylcobinamide-phosphate synthase: Y11_16101.
4. Adenosyl cobinamide <=> Adenosyl cobinamide phosphate. Adenosyl cobinamide + ATP <=> Adenosyl cobinamide phosphate + ADP (R05221, EC 2.7.1.156). Catalysed by adenosylcobinamide kinase / adenosylcobinamide-phosphate guanylyltransferase: Y11_15931. Alternatively: Adenosyl cobinamide + GTP <=> Adenosyl cobinamide phosphate + GDP (R06558, EC 2.7.1.156). Catalysed by adenosylcobinamide kinase / adenosylcobinamide-phosphate guanylyltransferase: Y11_15931.
- Alternative to steps 3-4: Adenosyl cobyrinate hexaamide <=> Adenosyl cobinamide phosphate. Adenosyl cobyrinate hexaamide + D-1-Aminopropan-2-ol O-phosphate + ATP <=> Adenosyl cobinamide phosphate + ADP + Orthophosphate (R06529, EC 6.3.1.10). Catalysed by adenosylcobinamide-phosphate synthase: Y11_16101.
5. Adenosyl cobinamide phosphate <=> Adenosine-GDP-cobinamide. Adenosyl cobinamide phosphate + GTP <=> Adenosine-GDP-cobinamide + Diphosphate (R05222, EC 2.7.7.62). Catalysed by adenosylcobinamide kinase / adenosylcobinamide-phosphate guanylyltransferase: Y11_15931.
6. New starting compound: Dimethylbenzimidazole <=> N1-(5-Phospho-alpha-D-ribosyl)-5,6-dimethylbenzimidazole. Nicotinate D-ribonucleotide + Dimethylbenzimidazole <=> Nicotinate + N1-(5-Phospho-alpha-D-ribosyl)-5,6-dimethylbenzimidazole + H+ (R04148, EC 2.4.2.21). Catalysed by nicotinate-nucleotide--dimethylbenzimidazole phosphoribosyltransferase: Y11_15901.
7. N1-(5-Phospho-alpha-D-ribosyl)-5,6-dimethylbenzimidazole <=> alpha-Ribazole. N1-(5-Phospho-alpha-D-ribosyl)-5,6-dimethylbenzimidazole + H2O <=> alpha-Ribazole + Orthophosphate (R04594, EC 3.1.3.73). Catalysed by alpha-ribazole phosphatase: Y11_15911.
8. Adenosine-GDP-cobinamide + alpha-Ribazole <=> Cobamide coenzyme. Cobamide coenzyme + GMP <=> Adenosine-GDP-cobinamide + alpha-Ribazole (R05223, EC 2.7.8.26). Catalysed by adenosylcobinamide-GDP ribazoletransferase: Y11_15921.

Riboflavin biosynthesis, plants and bacteria, GTP => riboflavin/FMN/FAD (module M00125, complete in this genome)
1. GTP <=> 2,5-Diamino-6-(5-phospho-D-ribosylamino)pyrimidin-4(3H)-one. GTP + 4 H2O <=> Formate + 2,5-Diamino-6-(5-phospho-D-ribosylamino)pyrimidin-4(3H)-one + 2 Orthophosphate (R00425, EC 3.5.4.25). Catalysed by GTP cyclohydrolase II: Y11_10591.
2. 2,5-Diamino-6-(5-phospho-D-ribosylamino)pyrimidin-4(3H)-one <=> 5-Amino-6-(5'-phosphoribosylamino)uracil. 2,5-Diamino-6-(5-phospho-D-ribosylamino)pyrimidin-4(3H)-one + H2O <=> 5-Amino-6-(5'-phosphoribosylamino)uracil + Ammonia (R03459, EC 3.5.4.26). Catalysed by diaminohydroxyphosphoribosylaminopyrimidine deaminase / 5-amino-6-(5-phosphoribosylamino)uracil reductase: diaminohydroxyphosphoribosylam (Y11_20791).
3. 5-Amino-6-(5'-phosphoribosylamino)uracil <=> 5-Amino-6-(5'-phospho-D-ribitylamino)uracil. 5-Amino-6-(5'-phospho-D-ribitylamino)uracil + NADP+ <=> 5-Amino-6-(5'-phosphoribosylamino)uracil + NADPH + H+ (R03458, EC 1.1.1.193). Catalysed by diaminohydroxyphosphoribosylaminopyrimidine deaminase / 5-amino-6-(5-phosphoribosylamino)uracil reductase: diaminohydroxyphosphoribosylam.
4. 5-Amino-6-(5'-phospho-D-ribitylamino)uracil <=> 5-Amino-6-(1-D-ribitylamino)uracil. 5-Amino-6-(5'-phospho-D-ribitylamino)uracil + H2O <=> 5-Amino-6-(1-D-ribitylamino)uracil + Orthophosphate (R07280, EC 3.1.3.104). Catalysed by FMN hydrolase / 5-amino-6-(5-phospho-D-ribitylamino)uracil phosphatase: Y11_06681; FMN hydrolase / 5-amino-6-(5-phospho-D-ribitylamino)uracil phosphatase: Y11_33941.
5. New starting compound: D-Ribulose 5-phosphate <=> L-3,4-Dihydroxybutan-2-one 4-phosphate. D-Ribulose 5-phosphate <=> L-3,4-Dihydroxybutan-2-one 4-phosphate + Formate (R07281, EC 4.1.99.12). Catalysed by 3,4-dihydroxy 2-butanone 4-phosphate synthase: Y11_24951.
6. 5-Amino-6-(1-D-ribitylamino)uracil + L-3,4-Dihydroxybutan-2-one 4-phosphate <=> 6,7-Dimethyl-8-(D-ribityl)lumazine. 5-Amino-6-(1-D-ribitylamino)uracil + L-3,4-Dihydroxybutan-2-one 4-phosphate <=> 6,7-Dimethyl-8-(D-ribityl)lumazine + 2 H2O + Orthophosphate (R04457, EC 2.5.1.78). Catalysed by 6,7-dimethyl-8-ribityllumazine synthase: Y11_20781.
7. 6,7-Dimethyl-8-(D-ribityl)lumazine <=> Riboflavin. 2 6,7-Dimethyl-8-(D-ribityl)lumazine <=> Riboflavin + 5-Amino-6-(1-D-ribitylamino)uracil (R00066, EC 2.5.1.9). Catalysed by riboflavin synthase: Y11_08271.
8. Riboflavin <=> FMN. ATP + Riboflavin <=> ADP + FMN (R00549, EC 2.7.1.26). Catalysed by riboflavin kinase / FMN adenylyltransferase: riboflavin (Y11_38461).
9. FMN <=> FAD. ATP + FMN <=> Diphosphate + FAD (R00161, EC 2.7.7.2). Catalysed by riboflavin kinase / FMN adenylyltransferase: riboflavin.

Menaquinone biosynthesis, chorismate (+ polyprenyl-PP) => menaquinol (module M00116, complete in this genome)
1. Chorismate <=> Isochorismate (R01717, EC 5.4.4.2). Catalysed by menaquinone-specific isochorismate synthase: Y11_02421.
2. Isochorismate <=> 2-Succinyl-5-enolpyruvyl-6-hydroxy-3-cyclohexene-1-carboxylate. Isochorismate + 2-Oxoglutarate <=> 2-Succinyl-5-enolpyruvyl-6-hydroxy-3-cyclohexene-1-carboxylate + CO2 (R08165, EC 2.2.1.9). Catalysed by 2-succinyl-5-enolpyruvyl-6-hydroxy-3-cyclohexene-1-carboxylate synthase: Y11_02441.
3. 2-Succinyl-5-enolpyruvyl-6-hydroxy-3-cyclohexene-1-carboxylate <=> (1R,6R)-6-Hydroxy-2-succinylcyclohexa-2,4-diene-1-carboxylate. 2-Succinyl-5-enolpyruvyl-6-hydroxy-3-cyclohexene-1-carboxylate <=> (1R,6R)-6-Hydroxy-2-succinylcyclohexa-2,4-diene-1-carboxylate + Pyruvate (R08166, EC 4.2.99.20). Catalysed by 2-succinyl-6-hydroxy-2,4-cyclohexadiene-1-carboxylate synthase: Y11_02451.
